AGORA2 Escherichia coli AD30: Purine catabolism
Organism: Escherichia coli AD30
17 reactions and 25 genes.

- 5-amino-1-(5-phospho-D-ribosyl)imidazole-4-carboxylate + H+ => 5-amino-1-(5-phospho-D-ribosyl)imidazole + CO2 in the cytosol. 5aizc decarboxylase (EC 4.1.1.21), encoded by (ECAD30_RS04255 and ECAD30_RS04260) or ECAD30_RS04255 or ECAD30_RS04260.
- 5-Hydroxyisourate + H2O <=> 5-Hydroxy-2-oxo-4-ureido-2,5-dihydro-1H-imidazole-5-carboxylate + H+ in the cytosol. 5-Hydroxyisourate amidohydrolase, encoded by WP_000126543.1 or ECAD30_RS11095.
- Adenosine + H2O + H+ => Inosine + Ammonium in the cytosol. Adenosine Deaminase (EC 3.5.4.4), encoded by ECAD30_RS22370 or WP_000567490.1.
- Inosine + phosphate <=> Hypoxanthine + alpha-D-Ribose 1-phosphate in the cytosol. Purine-Nucleoside Phosphorylase (Inosine) (EC 2.4.2.1, 2.4.2.15), encoded by ECAD30_RS16060 or ECAD30_RS19510 or (WP_000084573.1 or WP_000224879.1).
- Deoxyinosine + phosphate <=> 2-Deoxy-D-ribose 1-phosphate + Hypoxanthine in the cytosol. Purine-Nucleoside Phosphorylase (Deoxyinosine) (EC 2.4.2.1, 2.4.2.4), encoded by ECAD30_RS16060 or ECAD30_RS19510 or (WP_000224879.1 or WP_000084573.1).
- 2-deoxyadenosine + phosphate <=> 2-Deoxy-D-ribose 1-phosphate + Adenine in the cytosol. Purine-Nucleoside Phosphorylase (Deoxyadenosine) (EC 2.4.2.1), encoded by ECAD30_RS16060 or ECAD30_RS19510 or (WP_000084573.1 or WP_000224879.1).
- Deoxyguanosine + phosphate <=> 2-Deoxy-D-ribose 1-phosphate + Guanine in the cytosol. Purine-Nucleoside Phosphorylase (Deoxyguanosine) (EC 2.4.2.1, 2.4.2.4), encoded by ECAD30_RS16060 or ECAD30_RS19510 or (WP_000084573.1 or WP_000224879.1).
- Guanine + H2O + H+ => Ammonium + Xanthine in the cytosol. Guanine Deaminase (EC 3.5.4.3), encoded by (WP_001299798.1 or ECAD30_RS15000) or (ECAD30_RS22370 or WP_000567490.1).
- Diphosphate + Xanthosine 5-phosphate <=> 5-Phospho-alpha-D-ribose 1-diphosphate + Xanthine in the cytosol. Xanthine phosphoribosyltransferase, reversible (EC 2.4.2.22, 2.4.2.8), encoded by ECAD30_RS16720 or ECAD30_RS12160 or WP_001291990.1.
- H2O + NAD+ + Xanthine => H+ + NADH + Urate in the cytosol. Xanthine:NAD+ Oxidoreductase (EC 1.17.1.4), encoded by ECAD30_RS12250 or (ECAD30_RS15070 and ECAD30_RS15075 and ECAD30_RS15080).
- Guanosine + phosphate <=> Guanine + alpha-D-Ribose 1-phosphate in the cytosol. Purine-Nucleoside Phosphorylase (Guanosine) (EC 2.4.2.1, 2.4.2.15), encoded by ECAD30_RS16060 or ECAD30_RS19510 or (WP_000224879.1 or WP_000084573.1).
- Nebularine + phosphate <=> Purine + alpha-D-Ribose 1-phosphate in the cytosol. Purine nucleoside:orthophosphate ribosyltransferase, encoded by WP_000084573.1 or WP_000224879.1.
- Adenosine + H2O => Adenine + D-ribose in the cytosol. adenosine hydrolase (EC 3.2.2.8), encoded by ECAD30_RS16265 or ECAD30_RS13850.
- Allantoin + H2O => allantoate + H+ in the cytosol. allantoinase (EC 3.5.2.5), encoded by ECAD30_RS04205.
- H2O + IMP => Inosine + phosphate in the cytosol. 5-Nucleotidase (IMP) (EC 3.1.3.5, 3.1.3.99), encoded by ECAD30_RS01515.
- NAD+ + (-)-Ureidoglycolate => H+ + NADH + Oxalureate in the cytosol. ureidoglycolate dehydrogenase (EC 1.1.1.154), encoded by (WP_000703892.1 or ECAD30_RS04230) or (WP_000703892.1 or ECAD30_RS04230).
- NADP+ + (-)-Ureidoglycolate <=> H+ + NADPH + Oxalureate in the cytosol. (S)-urdglyc[c]:nad[c]P+ oxidoreductase (EC 1.1.1.154), encoded by (ECAD30_RS04230 or WP_000703892.1) or (WP_000703892.1 or ECAD30_RS04230).